EMBL GEMs Corynebacterium aurimucosum 1237 CAUR: Threonine and Lysine Metabolism
Organism: Corynebacterium aurimucosum 1237 CAUR
12 reactions and 15 genes.
The model file names no subsystems; reactions are grouped by the subsystem or pathway that their identifiers have in BiGG, VMH, KEGG or MetaCyc, so a group may be only a fragment of its pathway.

1. Aspartate kinase (ASPK), EC 2.7.2.4
   L-Aspartate + ATP <=> 4-Phospho-L-aspartate + ADP  (cytosol)
   Genes: WP_049358846.1

2. Aspartate-semialdehyde dehydrogenase (ASAD), EC 1.2.1.11
   L-Aspartate 4-semialdehyde + NADP+ + Phosphate <=> 4-Phospho-L-aspartate + H+ + NADPH  (cytosol)
   Genes: WP_049358844.1

3. Homoserine dehydrogenase (NADPH) (HSDy), EC 1.1.1.3
   L-Homoserine + NADP+ <=> L-Aspartate 4-semialdehyde + H+ + NADPH  (cytosol)
   Genes: WP_049361402.1

4. Dihydrodipicolinate synthase (DHDPS)
   L-Aspartate 4-semialdehyde + Pyruvate => 2,3-Dihydrodipicolinate + H+ + 2 H2O  (cytosol)
   Genes: WP_049361194.1

5. Dihydrodipicolinate reductase (NADPH) (DHDPRy), EC 1.3.1.26
   2,3-Dihydrodipicolinate + H+ + NADPH => NADP+ + 2,3,4,5-Tetrahydrodipicolinate  (cytosol)
   Genes: WP_049361192.1

6. Tetrahydrodipicolinate succinylase (THDPS), EC 2.3.1.117
   H2O + Succinyl-CoA + 2,3,4,5-Tetrahydrodipicolinate => CoA + N-Succinyl-2-L-amino-6-oxoheptanedioate  (cytosol)
   Genes: WP_049361456.1

7. Succinyldiaminopimelate transaminase (SDPTA), EC 2.6.1.17
   2-Oxoglutarate + N-Succinyl-LL-2,6-diaminoheptanedioate <=> L-Glutamate + N-Succinyl-2-L-amino-6-oxoheptanedioate  (cytosol)
   Genes: WP_049361461.1 or WP_080971144.1

8. Homoserine kinase (HSK), EC 2.7.1.39
   ATP + L-Homoserine => ADP + H+ + O-Phospho-L-homoserine  (cytosol)
   Genes: WP_049361401.1

9. Threonine synthase (THRS), EC 4.2.3.1
   H2O + O-Phospho-L-homoserine => Phosphate + L-Threonine  (cytosol)
   Genes: WP_049361302.1

10. Succinyl-diaminopimelate desuccinylase (SDPDS), EC 3.5.1.18
   H2O + N-Succinyl-LL-2,6-diaminoheptanedioate => LL-2,6-Diaminoheptanedioate + Succinate  (cytosol)
   Genes: WP_049361335.1 or WP_049361454.1

11. Diaminopimelate epimerase (DAPE), EC 5.1.1.7
   LL-2,6-Diaminoheptanedioate <=> Meso-2,6-Diaminoheptanedioate  (cytosol)
   Genes: WP_049361210.1

12. Diaminopimelate decarboxylase (DAPDC), EC 4.1.1.20
   Meso-2,6-Diaminoheptanedioate + H+ => CO2 + L-Lysine  (cytosol)
   Genes: WP_049358675.1 or WP_049361403.1

Genes: WP_049358844.1, WP_049358846.1, WP_049358675.1, WP_049361403.1, WP_049361210.1, WP_049361192.1, WP_049361194.1, WP_049361402.1, WP_049361401.1, WP_049361335.1, WP_049361454.1, WP_049361461.1, WP_080971144.1, WP_049361456.1, WP_049361302.1